A KEGG organism pathway
Organism: Leclercia sp. LSNIH3 (Prokaryotes > Bacteria > Enterobacteria > Leclercia)
Derived from the reference map by orthology, which does not show that the pathway is active here.

Reactions
L-Selenocysteine => L-Alanine + Hydrogen selenide. L-Selenocysteine + Reduced acceptor <=> Hydrogen selenide + L-Alanine + Acceptor (R03599, EC 4.4.1.16). Catalysed by cysteine desulfurase / selenocysteine lyase: C3F35_01855.
Hydrogen selenide => Selenophosphoric acid. ATP + Hydrogen selenide + H2O <=> AMP + Selenophosphoric acid + Orthophosphate (R03595, EC 2.7.9.3). Catalysed by selenide, water dikinase: C3F35_02275.
L-Seryl-tRNA(Sec) + Selenophosphoric acid => L-Selenocysteinyl-tRNA(Sec). L-Seryl-tRNA(Sec) + Selenophosphoric acid <=> L-Selenocysteinyl-tRNA(Sec) + Orthophosphate (R08219, EC 2.9.1.1). Catalysed by L-seryl-tRNA(Ser) seleniumtransferase: C3F35_09350, C3F35_10985.
Selenate => Adenylyl selenate. ATP + Selenate <=> Diphosphate + Adenylyl selenate (R04929, EC 2.7.7.4). Catalysed by sulfate adenylyltransferase subunit 1: C3F35_16530; sulfate adenylyltransferase subunit 2: C3F35_16525.
L-Selenocysteine => L-Selenocystathionine. O-Phosphorylhomoserine + L-Selenocysteine <=> L-Selenocystathionine + Orthophosphate (R04944, EC 2.5.1.48). Catalysed by cystathionine gamma-synthase: C3F35_12375.
L-Selenocystathionine => Selenohomocysteine. L-Selenocystathionine + H2O <=> Selenohomocysteine + Ammonia + Pyruvate (R04941, EC 4.4.1.13). Catalysed by cysteine-S-conjugate beta-lyase: C3F35_15475; cysteine-S-conjugate beta-lyase: C3F35_01455.
Selenohomocysteine => L-Selenomethionine. Selenohomocysteine + 5-Methyltetrahydropteroyltri-L-glutamate <=> L-Selenomethionine + Tetrahydropteroyltri-L-glutamate (R09365, EC 2.1.1.13, 2.1.1.14). Catalysed by 5-methyltetrahydrofolate--homocysteine methyltransferase: C3F35_10495; 5-methyltetrahydropteroyltriglutamate--homocysteine methyltransferase: C3F35_12835, C3F35_22720.
L-Selenomethionine => Selenomethionyl-tRNA(Met). ATP + L-Selenomethionine + tRNA(Met) <=> AMP + Diphosphate + Selenomethionyl-tRNA(Met) (R04773, EC 6.1.1.10). Catalysed by methionyl-tRNA synthetase: metG (C3F35_19560).
L-Selenocysteine => L-Selenocystathionine. O-Succinyl-L-homoserine + L-Selenocysteine <=> L-Selenocystathionine + Succinate (R04946, EC 2.5.1.48). Catalysed by cystathionine gamma-synthase: C3F35_12375.
Selenite => Hydrogen selenide. Hydrogen selenide + 3 NADP+ + 3 H2O <=> Selenite + 3 NADPH + 5 H+ (R03596, EC 1.8.1.9). Catalysed by thioredoxin reductase (NADPH): C3F35_04015.
Methylselenic acid => Methaneselenol. 2 NADPH + 2 H+ + Methylselenic acid <=> 2 NADP+ + 2 H2O + Methaneselenol (R09372, EC 1.8.1.9). Catalysed by thioredoxin reductase (NADPH): C3F35_04015.

This pathway is Selenocompound metabolism - Leclercia sp. LSNIH3.
KEGG pathway leh00450
Class: Metabolism > Metabolism of other amino acids
